# Riboflavin metabolism - Methanococcus maripaludis C6
KEGG pathway mmx00740
Organism: Methanococcus maripaludis C6 (Prokaryotes > Archaea > Methanobacteriota > Methanococcus)
Projected from a reference pathway through KEGG orthologs, so not all of it need apply to this organism.
Class: Metabolism > Metabolism of cofactors and vitamins

Riboflavin biosynthesis, fungi, GTP => riboflavin/FMN/FAD (module M00911, partly present):
1) GTP => 2,5-Diamino-6-(5-phospho-D-ribosylamino)pyrimidin-4(3H)-one. Reaction R00425. No gene is listed for this step.
2) 2,5-Diamino-6-(5-phospho-D-ribosylamino)pyrimidin-4(3H)-one => 2,5-Diamino-6-(5-phospho-D-ribitylamino)pyrimidin-4(3H)-one. 2,5-Diamino-6-(5-phospho-D-ribosylamino)pyrimidin-4(3H)-one + NADH + H+ <=> 2,5-Diamino-6-(5-phospho-D-ribitylamino)pyrimidin-4(3H)-one + NAD+ (R09375, EC 1.1.1.302). Catalysed by 2,5-diamino-6-(ribosylamino)-4(3H)-pyrimidinone 5'-phosphate reductase: MmarC6_1325. Alternatively: 2,5-Diamino-6-(5-phospho-D-ribosylamino)pyrimidin-4(3H)-one + NADPH + H+ <=> 2,5-Diamino-6-(5-phospho-D-ribitylamino)pyrimidin-4(3H)-one + NADP+ (R09376, EC 1.1.1.302). Catalysed by 2,5-diamino-6-(ribosylamino)-4(3H)-pyrimidinone 5'-phosphate reductase: MmarC6_1325.
3) 2,5-Diamino-6-(5-phospho-D-ribitylamino)pyrimidin-4(3H)-one => 5-Amino-6-(5'-phospho-D-ribitylamino)uracil. Reaction R09377. No gene is listed for this step.
4) 5-Amino-6-(5'-phospho-D-ribitylamino)uracil => 5-Amino-6-(1-D-ribitylamino)uracil. Reaction R07280. No gene is listed for this step.
5) New starting compound: D-Ribulose 5-phosphate => L-3,4-Dihydroxybutan-2-one 4-phosphate. D-Ribulose 5-phosphate <=> L-3,4-Dihydroxybutan-2-one 4-phosphate + Formate (R07281, EC 4.1.99.12). Catalysed by 3,4-dihydroxy 2-butanone 4-phosphate synthase: MmarC6_0769.
6) 5-Amino-6-(1-D-ribitylamino)uracil + L-3,4-Dihydroxybutan-2-one 4-phosphate => 6,7-Dimethyl-8-(D-ribityl)lumazine. 5-Amino-6-(1-D-ribitylamino)uracil + L-3,4-Dihydroxybutan-2-one 4-phosphate <=> 6,7-Dimethyl-8-(D-ribityl)lumazine + 2 H2O + Orthophosphate (R04457, EC 2.5.1.78). Catalysed by 6,7-dimethyl-8-ribityllumazine synthase: MmarC6_0899.
7) 6,7-Dimethyl-8-(D-ribityl)lumazine => Riboflavin. 2 6,7-Dimethyl-8-(D-ribityl)lumazine <=> Riboflavin + 5-Amino-6-(1-D-ribitylamino)uracil (R00066, EC 2.5.1.9). Catalysed by riboflavin synthase: MmarC6_0771.
8) Riboflavin => FMN. Reaction R00549. No gene is listed for this step.
9) FMN => FAD. ATP + FMN <=> Diphosphate + FAD (R00161, EC 2.7.7.2). Catalysed by FAD synthetase: MmarC6_1712.

Further reactions:
  GTP => 2-Amino-5-formylamino-6-(5-phospho-D-ribosylamino)pyrimidin-4(3H)-one. GTP + 3 H2O <=> 2-Amino-5-formylamino-6-(5-phospho-D-ribosylamino)pyrimidin-4(3H)-one + 2 Orthophosphate (R07306, EC 3.5.4.29). Catalysed by GTP cyclohydrolase IIa: MmarC6_0505.
  2-Amino-5-formylamino-6-(5-phospho-D-ribosylamino)pyrimidin-4(3H)-one => 2,5-Diamino-6-(5-phospho-D-ribosylamino)pyrimidin-4(3H)-one. 2-Amino-5-formylamino-6-(5-phospho-D-ribosylamino)pyrimidin-4(3H)-one + H2O <=> 2,5-Diamino-6-(5-phospho-D-ribosylamino)pyrimidin-4(3H)-one + Formate (R09374, EC 3.5.1.102). Catalysed by 2-amino-5-formylamino-6-ribosylaminopyrimidin-4(3H)-one 5'-monophosphate deformylase: MmarC6_0966.
  Riboflavin => FMN. CTP + Riboflavin <=> CDP + FMN (R08574, EC 2.7.1.161). Catalysed by riboflavin kinase, archaea type: MmarC6_0768.
  Dimethylallyl phosphate + Reduced FMN => Prenylated FMNH2. Dimethylallyl phosphate + Reduced FMN <=> Prenylated FMNH2 + Orthophosphate (R11225, EC 2.5.1.129). Catalysed by flavin prenyltransferase: MmarC6_1118.
  Prenol => Dimethylallyl phosphate. Prenol + ATP <=> Dimethylallyl phosphate + ADP (R12897, EC 2.7.1.-). Catalysed by hydroxyethylthiazole kinase: MmarC6_1530.
